Nitrotoluene degradation in an organism that the file does not name
Subsystem of Halo_GEM_v2 (Halo-GEM), a genome-scale metabolic model of an organism that the file does not name. It holds 3 reactions and 2 genes.

reaction | equation | compartment | EC | gene rule | PMID
rxn07807 | 2,4,6-trinitrotoluene + 2 Nicotinamide adenine dinucleotide - reduced + 2 H+ <-> 4-hydroxylamino-2,6-dinitrotoluene + H2O + 2 Nicotinamide adenine dinucleotide | cytosol | 1.-.-.- | TD01GL003383 or TD01GL002739 | -
rxn11690 | 4 4-hydroxylamino-2,6-dinitrotoluene + O2 -> 2 2,2',6,6'-Tetranitro-4,4'-azoxytoluene + 4 H2O | cytosol | - | - | -
rxn07832 | 2,4,6-trinitrotoluene + 2 Nicotinamide adenine dinucleotide - reduced + 2 H+ <-> 2-hydroxylamino-4,6-dinitrotoluene + H2O + 2 Nicotinamide adenine dinucleotide | cytosol | 1.-.-.- | TD01GL003383 or TD01GL002739 | -